One subsystem of Shewanella_baltica_S30_bc25_testmultiplegenomes (TheMEMOLab/SalmonMicrobialGenomeAtlas_SMGA), a genome-scale metabolic model of Shewanella baltica: 36 reactions and 30 genes.

1. (R)-2,3-Dihydroxy-3-methylpentanoate:NADP+ oxidoreductase
   (R)-2,3-Dihydroxy-3-methylpentanoate + NADP+ <=> (R)-3-Hydroxy-3-methyl-2-oxopentanoate + H+ + NADPH  (cytosol)
   Genes: Shewanella_baltica_S30_bc25__testmultiplegenomes.RAST.CDS.355

2. (S)-2-methylbutanoyl-coa[c]:acceptor 2,3-oxidoreductase
   2-methylbutanoyl-CoA(4-) + FAD <=> 2-methylcrotonoyl-CoA(4-) + FADH2  (cytosol)
   Genes: Shewanella_baltica_S30_bc25__testmultiplegenomes.RAST.CDS.3021

3. 3-hydroxyisobutyryl-CoA hydrolase, EC 3.1.2.4
   (S)-3-Hydroxyisobutyryl-CoA + H2O => 3-hydroxy-2-methylpropanoate + CoA + H+  (cytosol)
   Genes: Shewanella_baltica_S30_bc25__testmultiplegenomes.RAST.CDS.3019

4. 3 hydroxyisobutyrate dehydrogenase
   3-hydroxy-2-methylpropanoate + NAD+ => 2-methyl-3-oxopropanoate + H+ + NADH  (cytosol)
   Genes: (Shewanella_baltica_S30_bc25__testmultiplegenomes.RAST.CDS.1592 or Shewanella_baltica_S30_bc25__testmultiplegenomes.RAST.CDS.18) or Shewanella_baltica_S30_bc25__testmultiplegenomes.RAST.CDS.3018

5. methylmalonate-semialdehyde dehydrogenase, EC 1.2.1.27
   2-methyl-3-oxopropanoate + CoA + NAD+ => CO2 + NADH + Propanoyl-CoA  (cytosol)
   Genes: Shewanella_baltica_S30_bc25__testmultiplegenomes.RAST.CDS.3022

6. 3-Methylbutanoyl-CoA:(acceptor) 2,3-oxidoreductase
   FAD + Isovaleryl-CoA <=> 3-methylbut-2-enoyl-CoA(4-) + FADH2  (cytosol)
   Genes: Shewanella_baltica_S30_bc25__testmultiplegenomes.RAST.CDS.1520

7. Methylcrotonyl-CoA carboxylase
   3-methylbut-2-enoyl-CoA(4-) + ATP + Bicarbonate <=> trans-3-methylglutaconyl-CoA(5-) + ADP + H+ + phosphate  (cytosol)
   Genes: Shewanella_baltica_S30_bc25__testmultiplegenomes.RAST.CDS.1517 or Shewanella_baltica_S30_bc25__testmultiplegenomes.RAST.CDS.1519

8. (S)-3-Hydroxy-3-methylglutaryl-CoA hydro-lyase
   Hydroxymethylglutaryl-CoA <=> trans-3-methylglutaconyl-CoA(5-) + H2O  (cytosol)
   Genes: Shewanella_baltica_S30_bc25__testmultiplegenomes.RAST.CDS.1518

9. dihydroxy-acid dehydratase (2,3-dihydroxy-3-methylbutanoate), EC 4.2.1.9
   (R)-2,3-Dihydroxy-3-methylbutanoate => 3-methyl-2-oxobutanoate + H2O  (cytosol)
   Genes: Shewanella_baltica_S30_bc25__testmultiplegenomes.RAST.CDS.358

10. Branched-chain alpha-keto acid dehydrogenase, E1 component, beta subunit (EC 1.2.4.4)
   3-methyl-2-oxobutanoate + H+ + Thiamine diphosphate => 2-Methyl-1-hydroxypropyl-TPP + CO2  (cytosol)
   Genes: Shewanella_baltica_S30_bc25__testmultiplegenomes.RAST.CDS.2156 and Shewanella_baltica_S30_bc25__testmultiplegenomes.RAST.CDS.2155

11. LPAMMPT
   2-Methyl-1-hydroxypropyl-TPP + lipoamide <=> S-(2-Methylpropanoyl)-dihydrolipoamide + Thiamine diphosphate  (cytosol)
   Genes: Shewanella_baltica_S30_bc25__testmultiplegenomes.RAST.CDS.2156 and Shewanella_baltica_S30_bc25__testmultiplegenomes.RAST.CDS.2155

12. 2-methylpropanoyl-coa[c]:enzyme N6-(dihydrolipoyl)lysine
   dihydrolipoamide + isobutyryl-CoA(4-) <=> S-(2-Methylpropanoyl)-dihydrolipoamide + CoA  (cytosol)
   Genes: Shewanella_baltica_S30_bc25__testmultiplegenomes.RAST.CDS.2157

13. 3 methyl 2 oxopentanoate decarboxylase
   3-methyl-2-oxopentanoate + H+ + Thiamine diphosphate => 2-Methyl-1-hydroxybutyl-TPP + CO2  (cytosol)
   Genes: Shewanella_baltica_S30_bc25__testmultiplegenomes.RAST.CDS.2156 and Shewanella_baltica_S30_bc25__testmultiplegenomes.RAST.CDS.2155

14. 4-methyl-2-oxopentanoate decarboxylase
   4-methyl-2-oxopentanoate + H+ + Thiamine diphosphate => 3-Methyl-1-hydroxybutyl-TPP + CO2  (cytosol)
   Genes: Shewanella_baltica_S30_bc25__testmultiplegenomes.RAST.CDS.2155 and Shewanella_baltica_S30_bc25__testmultiplegenomes.RAST.CDS.2156

15. (S)-2-Aceto-2-hydroxybutanoate pyruvate-lyase (carboxylating)
   2-Oxobutanoate + Hydroxy ethyl Thiamin diphosphate <=> (S)-2-Aceto-2-hydroxybutanoate + Thiamine diphosphate  (cytosol)
   Genes: (Shewanella_baltica_S30_bc25__testmultiplegenomes.RAST.CDS.2422 or Shewanella_baltica_S30_bc25__testmultiplegenomes.RAST.CDS.357) and (Shewanella_baltica_S30_bc25__testmultiplegenomes.RAST.CDS.356 or Shewanella_baltica_S30_bc25__testmultiplegenomes.RAST.CDS.2421)

16. pyruvatethiamin diphosphate acetaldehydetransferase
   H+ + Pyruvate + Thiamine diphosphate => CO2 + Hydroxy ethyl Thiamin diphosphate  (cytosol)
   Genes: ((Shewanella_baltica_S30_bc25__testmultiplegenomes.RAST.CDS.356 or Shewanella_baltica_S30_bc25__testmultiplegenomes.RAST.CDS.2421) and (Shewanella_baltica_S30_bc25__testmultiplegenomes.RAST.CDS.357 or Shewanella_baltica_S30_bc25__testmultiplegenomes.RAST.CDS.2422)) or Shewanella_baltica_S30_bc25__testmultiplegenomes.RAST.CDS.430

17. Lipoamide synthase
   S-Acetyldihydrolipoamide + Thiamine diphosphate => Hydroxy ethyl Thiamin diphosphate + lipoamide  (cytosol)
   Genes: Shewanella_baltica_S30_bc25__testmultiplegenomes.RAST.CDS.430

18. 3-methyl-2-oxobutanoate synthase
   3-Carboxy-3-hydroxy-4-methylpentanoate + CoA + H+ <=> 3-methyl-2-oxobutanoate + Acetyl-CoA + H2O  (cytosol)
   Genes: Shewanella_baltica_S30_bc25__testmultiplegenomes.RAST.CDS.4188

19. Valine dehydrogenase (NAD+)
   H2O + NAD+ + L-valine <=> 3-methyl-2-oxobutanoate + H+ + NADH + Ammonium  (cytosol)
   Genes: Shewanella_baltica_S30_bc25__testmultiplegenomes.RAST.CDS.1956

20. Valine Transaminase, EC 2.6.1.42, 2.6.1.6
   2-Oxoglutarate + L-valine <=> 3-methyl-2-oxobutanoate + L-glutamate  (cytosol)
   Genes: Shewanella_baltica_S30_bc25__testmultiplegenomes.RAST.CDS.331

21. Isoleucine Transaminase, EC 2.6.1.42
   2-Oxoglutarate + L-isoleucine <=> 3-methyl-2-oxopentanoate + L-glutamate  (cytosol)
   Genes: Shewanella_baltica_S30_bc25__testmultiplegenomes.RAST.CDS.331

22. Leucine Transaminase, EC 2.6.1.42, 2.6.1.6, 2.6.1.67
   2-Oxoglutarate + L-leucine <=> 4-methyl-2-oxopentanoate + L-glutamate  (cytosol)
   Genes: Shewanella_baltica_S30_bc25__testmultiplegenomes.RAST.CDS.331

23. Dihydroxy-acid dehydratase (2,3-dihydroxy-3-methylpentanoate), EC 4.2.1.9
   (R)-2,3-Dihydroxy-3-methylpentanoate => 3-methyl-2-oxopentanoate + H2O  (cytosol)
   Genes: Shewanella_baltica_S30_bc25__testmultiplegenomes.RAST.CDS.358

24. 2-Methylpropanoyl-coa[c]:(acceptor) 2,3-oxidoreductase
   FAD + isobutyryl-CoA(4-) <=> 2-Methylprop-2-enoyl-CoA + FADH2  (cytosol)
   Genes: Shewanella_baltica_S30_bc25__testmultiplegenomes.RAST.CDS.3021

25. (2R,3S)-3-methylmalate:NAD+ oxidoreductase
   D-erythro-3-Methylmalate + NAD+ => 2-Oxobutanoate + CO2 + NADH  (cytosol)
   Genes: Shewanella_baltica_S30_bc25__testmultiplegenomes.RAST.CDS.4187

26. 3-isopropylmalate dehydrogenase (EC 1.1.1.85)
   3-Carboxy-2-hydroxy-4-methylpentanoate + NAD+ <=> 3-Carboxy-4-methyl-2-oxopentanoate + H+ + NADH  (cytosol)
   Genes: Shewanella_baltica_S30_bc25__testmultiplegenomes.RAST.CDS.4187

27. 2-Oxo-4-methyl-3-carboxypentanoate decarboxylation, EC 1.1.1.85
   3-Carboxy-4-methyl-2-oxopentanoate + H+ => 4-methyl-2-oxopentanoate + CO2  (cytosol)

28. 3-isopropylmalate dehydratase, EC 4.2.1.33
   3-Carboxy-2-hydroxy-4-methylpentanoate <=> 2-Isopropylmaleate + H2O  (cytosol)
   Genes: Shewanella_baltica_S30_bc25__testmultiplegenomes.RAST.CDS.4185 or (Shewanella_baltica_S30_bc25__testmultiplegenomes.RAST.CDS.4186 and Shewanella_baltica_S30_bc25__testmultiplegenomes.RAST.CDS.4185) or Shewanella_baltica_S30_bc25__testmultiplegenomes.RAST.CDS.4186

29. 2-isopropylmalate hydratase, EC 4.2.1.33
   2-Isopropylmaleate + H2O <=> 3-Carboxy-3-hydroxy-4-methylpentanoate  (cytosol)
   Genes: Shewanella_baltica_S30_bc25__testmultiplegenomes.RAST.CDS.4185 or (Shewanella_baltica_S30_bc25__testmultiplegenomes.RAST.CDS.4186 and Shewanella_baltica_S30_bc25__testmultiplegenomes.RAST.CDS.4185) or Shewanella_baltica_S30_bc25__testmultiplegenomes.RAST.CDS.4186

30. ketol-acid reductoisomerase (2,3-dihydroxy-3-methylbutanoate), EC 1.1.1.383, 1.1.1.86
   (R)-2,3-Dihydroxy-3-methylbutanoate + NADP+ <=> (S)-2-Acetolactate + H+ + NADPH  (cytosol)
   Genes: Shewanella_baltica_S30_bc25__testmultiplegenomes.RAST.CDS.355

31. ketol-acid reductoisomerase (2,3-dihydroxy-3-methylbutanoate)
   (R)-2,3-Dihydroxy-3-methylbutanoate + NADP+ <=> 2-Oxo-3-hydroxyisovalerate + H+ + NADPH  (cytosol)
   Genes: Shewanella_baltica_S30_bc25__testmultiplegenomes.RAST.CDS.355

32. L-leucine:NAD+ oxidoreductase(deaminating) irreversible
   H2O + L-leucine + NAD+ => 4-methyl-2-oxopentanoate + H+ + NADH + Ammonium  (cytosol)
   Genes: Shewanella_baltica_S30_bc25__testmultiplegenomes.RAST.CDS.1956

33. ile-L[c]:nad[c]+ oxidoreductase(deaminating) irreversible
   H2O + L-isoleucine + NAD+ => 3-methyl-2-oxopentanoate + H+ + NADH + Ammonium  (cytosol)
   Genes: Shewanella_baltica_S30_bc25__testmultiplegenomes.RAST.CDS.1956

34. 2-Methylacetyl-CoA thiolase, EC 2.3.1.16, 2.3.1.9
   2-methylacetoacetyl-CoA(4-) + CoA => Acetyl-CoA + Propanoyl-CoA  (cytosol)
   Genes: Shewanella_baltica_S30_bc25__testmultiplegenomes.RAST.CDS.1591 or Shewanella_baltica_S30_bc25__testmultiplegenomes.RAST.CDS.17

35. methylmalonate-semialdehyde dehydrogenase (malonic semialdehyde), EC 1.2.1, 1.2.1.18, 1.2.1.27
   CoA + 3-oxopropanoate + NAD+ => Acetyl-CoA + CO2 + NADH  (cytosol)
   Genes: Shewanella_baltica_S30_bc25__testmultiplegenomes.RAST.CDS.3022

36. 3-oxoacid CoA-transferase (Succinyl-CoA: acetoacetate), EC 2.8.3.5
   Acetoacetate + Succinyl-CoA => Acetoacetyl-CoA + Succinate  (cytosol)
   Genes: Shewanella_baltica_S30_bc25__testmultiplegenomes.RAST.CDS.1514 or Shewanella_baltica_S30_bc25__testmultiplegenomes.RAST.CDS.1515

Genes: Shewanella_baltica_S30_bc25__testmultiplegenomes.RAST.CDS.355, Shewanella_baltica_S30_bc25__testmultiplegenomes.RAST.CDS.3021, Shewanella_baltica_S30_bc25__testmultiplegenomes.RAST.CDS.3019, Shewanella_baltica_S30_bc25__testmultiplegenomes.RAST.CDS.2156, Shewanella_baltica_S30_bc25__testmultiplegenomes.RAST.CDS.2155, Shewanella_baltica_S30_bc25__testmultiplegenomes.RAST.CDS.4188, Shewanella_baltica_S30_bc25__testmultiplegenomes.RAST.CDS.2422, Shewanella_baltica_S30_bc25__testmultiplegenomes.RAST.CDS.357, Shewanella_baltica_S30_bc25__testmultiplegenomes.RAST.CDS.356, Shewanella_baltica_S30_bc25__testmultiplegenomes.RAST.CDS.2421, Shewanella_baltica_S30_bc25__testmultiplegenomes.RAST.CDS.430, Shewanella_baltica_S30_bc25__testmultiplegenomes.RAST.CDS.1520, Shewanella_baltica_S30_bc25__testmultiplegenomes.RAST.CDS.358, Shewanella_baltica_S30_bc25__testmultiplegenomes.RAST.CDS.2157, Shewanella_baltica_S30_bc25__testmultiplegenomes.RAST.CDS.1592, Shewanella_baltica_S30_bc25__testmultiplegenomes.RAST.CDS.18, Shewanella_baltica_S30_bc25__testmultiplegenomes.RAST.CDS.3018, Shewanella_baltica_S30_bc25__testmultiplegenomes.RAST.CDS.331, Shewanella_baltica_S30_bc25__testmultiplegenomes.RAST.CDS.4187, Shewanella_baltica_S30_bc25__testmultiplegenomes.RAST.CDS.4185, Shewanella_baltica_S30_bc25__testmultiplegenomes.RAST.CDS.4186, Shewanella_baltica_S30_bc25__testmultiplegenomes.RAST.CDS.1956, Shewanella_baltica_S30_bc25__testmultiplegenomes.RAST.CDS.1591, Shewanella_baltica_S30_bc25__testmultiplegenomes.RAST.CDS.17, Shewanella_baltica_S30_bc25__testmultiplegenomes.RAST.CDS.1517, Shewanella_baltica_S30_bc25__testmultiplegenomes.RAST.CDS.1519, Shewanella_baltica_S30_bc25__testmultiplegenomes.RAST.CDS.1518, Shewanella_baltica_S30_bc25__testmultiplegenomes.RAST.CDS.3022, Shewanella_baltica_S30_bc25__testmultiplegenomes.RAST.CDS.1514, Shewanella_baltica_S30_bc25__testmultiplegenomes.RAST.CDS.1515

Subsystem: Valine, leucine, and isoleucine metabolism